One subsystem of Tepidimicrobiaceae_MAG_06_testmultiplegenomes (TheMEMOLab/SalmonMicrobialGenomeAtlas_SMGA), a genome-scale metabolic model of an organism or community that the file does not name: 3 reactions and 3 genes.
The model file names no subsystems; reactions are grouped by the subsystem or pathway that their identifiers have in BiGG, VMH, KEGG or MetaCyc, so a group may be only a fragment of its pathway.

1. D mannose 6 phosphate 1 6 phosphomutase, EC 5.4.2.8
   D-Mannose 6-phosphate <=> D-Mannose 1-phosphate  (cytosol)
   Genes: Tepidimicrobiaceae_MAG_06__testmultiplegenomes.RAST.CDS.413

2. D Fructose 1 phosphate D glyceraldehyde 3 phosphate lyase, EC 4.1.2.13
   D-Fructose 1-phosphate <=> Dihydroxyacetone phosphate + D-Glyceraldehyde  (cytosol)
   Genes: Tepidimicrobiaceae_MAG_06__testmultiplegenomes.RAST.CDS.1199

3. D sorbitol 6 phosphate NAD 2 oxidoreductase, EC 1.1.1.140
   NAD+ + D-Sorbitol 6-phosphate <=> H+ + NADH + D-Fructose 6-phosphate  (cytosol)
   Genes: Tepidimicrobiaceae_MAG_06__testmultiplegenomes.RAST.CDS.1246

Subsystem: Fructose and mannose metabolism